# Cardiolipin Biosynthesis CL(i-12:0/17:0/18:0/i-19:0) (SMP0665162)

Organism: Rattus norvegicus
Category: Metabolite Pathway / Metabolic
Propagated by homology from SMP0224653

## Description
Cardiolipin (CL) is an important component of the inner mitochondrial membrane where it constitutes about 20% of the total lipid composition. It is essential for the optimal function of numerous enzymes that are involved in mitochondrial energy metabolism (Wikipedia). Cardiolipin biosynthesis occurs mainly in the mitochondria, but there also exists an alternative synthesis route for CDP-diacylglycerol that takes place in the endoplasmic reticulum. This second route may supplement this pathway. All membrane-localized enzymes are coloured dark green in the image. First, dihydroxyacetone phosphate (or glycerone phosphate) from glycolysis is used by the cytosolic enzyme glycerol-3-phosphate dehydrogenase [NAD(+)] to synthesize sn-glycerol 3-phosphate. Second, the mitochondrial outer membrane enzyme glycerol-3-phosphate acyltransferase esterifies an acyl-group to the sn-1 position of sn-glycerol 3-phosphate to form 1-acyl-sn-glycerol 3-phosphate (lysophosphatidic acid or LPA). Third, the enzyme 1-acyl-sn-glycerol-3-phosphate acyltransferase converts LPA into phosphatidic acid (PA or 1,2-diacyl-sn-glycerol 3-phosphate) by esterifying an acyl-group to the sn-2 position of the glycerol backbone. PA is then transferred to the inner mitochondrial membrane to continue cardiolipin synthesis. Fourth, magnesium-dependent phosphatidate cytidylyltransferase catalyzes the conversion of PA into CDP-diacylglycerol. Fifth, CDP-diacylglycerol--glycerol-3-phosphate 3-phosphatidyltransferase synthesizes phosphatidylglycerophosphate (PGP). Sixth, phosphatidylglycerophosphatase and protein-tyrosine phosphatase dephosphorylates PGP to form phosphatidylglycerol (PG). Last, cardiolipin synthase catalyzes the synthesis of cardiolipin by transferring a phosphatidyl group from a second CDP-diacylglycerol to PG. It requires a divalent metal cation cofactor.

## References
PMID 15057822, PMID 22673903, PMID 15489334, PMID 15632090